One subsystem of model_modified (SysBioChalmers/EnzymeConstrained_humanModels), a genome-scale metabolic model of Homo sapiens: 28 reactions and 24 genes.

1. HMR_8379, EC 2.4.1.198
   PI pool + UDP-N-acetylglucosamine -> H+ + N-acetyl-D-glucosaminylphosphatidylinositol + UDP  (cytosol)
   Genes: (PIGQ and PIGH and PIGC and PIGA) or HERC3 or PYURF or PIGP

2. HMR_8380, EC 3.5.1.89
   H2O + N-acetyl-D-glucosaminylphosphatidylinositol -> 6-(alpha-D-glucosaminyl)-1-phosphatidyl-1D-myo-inositol + acetate  (cytosol)
   Genes: PIGL

3. HMR_7185, EC 2.4.1.198
   PI pool + UDP-N-acetylglucosamine -> H+ + N-acetyl-D-glucosaminylphosphatidylinositol + UDP  (endoplasmic reticulum)
   Genes: (PIGQ and PIGH and PIGC and PIGA) or HERC3 or PYURF or PIGP

4. HMR_7186, EC 3.5.1.89
   H2O + N-acetyl-D-glucosaminylphosphatidylinositol -> 6-(alpha-D-glucosaminyl)-1-phosphatidyl-1D-myo-inositol + acetate  (endoplasmic reticulum)
   Genes: PIGL

5. HMR_7187, EC 2.3.-.-
   6-(alpha-D-glucosaminyl)-1-phosphatidyl-1D-myo-inositol + palmitoyl-CoA -> CoA + glucosaminyl-acylphosphatidylinositol  (endoplasmic reticulum)
   Genes: PIGW

6. HMR_8383, EC 2.4.1.-
   dolichyl-phosphate-D-mannose + glucosaminyl-acylphosphatidylinositol -> dolichyl-phosphate + mgacpail heparan sulfate  (endoplasmic reticulum)
   Genes: PIGM and PIGX

7. HMR_8384, EC 2.4.1.-
   dolichyl-phosphate-D-mannose + mgacpail heparan sulfate -> dolichyl-phosphate + m2gacpail heparan sulfate  (endoplasmic reticulum)
   Genes: PIGV

8. HMR_8385, EC 2.4.1.-
   dolichyl-phosphate-D-mannose + m2gacpail heparan sulfate -> dolichyl-phosphate + m3gacpail heparan sulfate  (endoplasmic reticulum)
   Genes: PIGB

9. HMR_8393
   m3gacpail heparan sulfate + PE-LD pool -> 1,2-diacylglycerol-LD-PE pool + em3gacpail heparan sulfate  (endoplasmic reticulum)
   Genes: PIGF or PIGO or PIGG

10. HMR 8395
   em3gacpail heparan sulfate + PE-LD pool -> 1,2-diacylglycerol-LD-PE pool + emem2gacpail heparan sulfate  (endoplasmic reticulum)
   Genes: PIGF or PIGG

11. HMR 8399, EC 2.7.-.-
   emem2gacpail heparan sulfate + PE-LD pool -> 1,2-diacylglycerol-LD-PE pool + gpi heparan sulfate  (endoplasmic reticulum)
   Genes: PIGN

12. HMR_8404
   glycophosphatidylinositol-(GPI)-anchored-protein-precursor + gpi heparan sulfate -> gpi_prot heparan sulfate + gpi_sig  (endoplasmic reticulum)
   Genes: PIGS and PIGU and PIGT and PIGK and GPAA1

13. HMR_8405, EC 3.1.-.-
   gpi_prot heparan sulfate + H2O -> dgpi_prot heparan sulfate + H+ + palmitate  (endoplasmic reticulum)
   Genes: PGAP1

14. HMR 8397, EC 2.7.-.-
   em3gacpail heparan sulfate + PE-LD pool -> 1,2-diacylglycerol-LD-PE pool + em2emgacpail heparan sulfate  (endoplasmic reticulum)
   Genes: PIGN

15. HMR_8390, EC 2.4.1.-
   dolichyl-phosphate-D-mannose + em2emgacpail heparan sulfate -> dolichyl-phosphate + mem2emgacpail heparan sulfate  (endoplasmic reticulum)
   Genes: PIGZ

16. HMR_8407
   glycophosphatidylinositol-(GPI)-anchored-protein-precursor + mem2emgacpail heparan sulfate -> gpi_sig + mem2emgacpail_prot heparan sulfate  (endoplasmic reticulum)
   Genes: PIGS and PIGU and PIGT and PIGK and GPAA1

17. HMR_8398
   em2emgacpail heparan sulfate + PE-LD pool -> 1,2-diacylglycerol-LD-PE pool + gpi heparan sulfate  (endoplasmic reticulum)
   Genes: PIGF or PIGG

18. HMR_8402
   em2emgacpail heparan sulfate + glycophosphatidylinositol-(GPI)-anchored-protein-precursor -> em2emgacpail_prot heparan sulfate + gpi_sig  (endoplasmic reticulum)
   Genes: PIGS and PIGU and PIGT and PIGK and GPAA1

19. HMR_8403, EC 3.1.-.-
   em2emgacpail_prot heparan sulfate + H2O -> dem2emgacpail_prot heparan sulfate + H+ + palmitate  (endoplasmic reticulum)
   Genes: PGAP1

20. HMR_8394, EC 2.7.-.-
   m3gacpail heparan sulfate + PE-LD pool -> 1,2-diacylglycerol-LD-PE pool + m2emgacpail heparan sulfate  (endoplasmic reticulum)
   Genes: PIGN

21. HMR_8389, EC 2.4.1.-
   dolichyl-phosphate-D-mannose + m2emgacpail heparan sulfate -> dolichyl-phosphate + m3emgacpail heparan sulfate  (endoplasmic reticulum)
   Genes: PIGZ

22. HMR_8401
   m3emgacpail heparan sulfate + PE-LD pool -> 1,2-diacylglycerol-LD-PE pool + mem2emgacpail heparan sulfate  (endoplasmic reticulum)
   Genes: PIGF or PIGO or PIGG

23. HMR_8396
   m2emgacpail heparan sulfate + PE-LD pool -> 1,2-diacylglycerol-LD-PE pool + em2emgacpail heparan sulfate  (endoplasmic reticulum)
   Genes: PIGF or PIGO or PIGG

24. HMR_8406
   glycophosphatidylinositol-(GPI)-anchored-protein-precursor + m3gacpail heparan sulfate -> gpi_sig + m3gacpail_prot heparan sulfate  (endoplasmic reticulum)
   Genes: PIGS and PIGU and PIGT and PIGK and GPAA1

25. HMR_8392, EC 2.7.-.-
   m2gacpail heparan sulfate + PE-LD pool -> 1,2-diacylglycerol-LD-PE pool + memgacpail heparan sulfate  (endoplasmic reticulum)
   Genes: PIGN

26. HMR_8388, EC 2.4.1.-
   dolichyl-phosphate-D-mannose + memgacpail heparan sulfate -> dolichyl-phosphate + m2emgacpail heparan sulfate  (endoplasmic reticulum)
   Genes: PIGB

27. HMR_8391, EC 2.7.-.-
   mgacpail heparan sulfate + PE-LD pool -> 1,2-diacylglycerol-LD-PE pool + emgacpail heparan sulfate  (endoplasmic reticulum)
   Genes: PIGN

28. HMR_8387, EC 2.4.1.-
   dolichyl-phosphate-D-mannose + emgacpail heparan sulfate -> dolichyl-phosphate + memgacpail heparan sulfate  (endoplasmic reticulum)
   Genes: PIGV

Subsystem: Glycosylphosphatidylinositol (GPI)-anchor biosynthesis